Steroid degradation in Deinococcus radiodurans (strain ATCC 13939 / DSM 20539 / JCM 16871 / LMG 4051 / NBRC 15346 / NCIMB 9279 / R1 / VKM B-1422)
Subsystem of Path2Models BMID000000141241, a genome-scale metabolic model of Deinococcus radiodurans (strain ATCC 13939 / DSM 20539 / JCM 16871 / LMG 4051 / NBRC 15346 / NCIMB 9279 / R1 / VKM B-1422). It holds 6 reactions.
The model assigns no subsystems; reactions are grouped by the KEGG pathway of their KEGG reaction, so a group may be only a fragment of its pathway. Arrows are two-way because the pipeline did not curate directions.

- H2O + 3-Hydroxy-5,9,17-trioxo-4,5:9,10-disecoandrosta-1(10),2-dien-4-oate <-> H(+) + 2-Hydroxy-cis-hex-2,4-dienoate + 9,17-dioxo-1,2,3,4,10,19-hexanorandrostan-5-oate in the intracellular. 4,5:9,10-diseco-3-hydroxy-5,9,17-trioxoandrosta-1(10),2-diene-4-oate hydrolase ( (2Z,4Z)-2-hydroxyhexa-2,4-dienoate-forming) (EC 3.7.1.17), no gene assigned. KEGG R09883.
- H(+) + 3-Hydroxy-5,9,17-trioxo-4,5:9,10-disecoandrosta-1(10),2-dien-4-oate <-> 3,4-dihydroxy-9,10-secoandrosta-1,3,5(10)-triene-9,17-dione + dioxygen in the intracellular. 3,4-Dihydroxy-9,10-secoandrosta-1,3,5(10)-triene-9,17-dione:oxygen 4,5-oxidoreductase (decyclizing) (EC 1.13.11.25), no gene assigned. KEGG R04597.
- H(+) + H2O + 3,4-dihydroxy-9,10-secoandrosta-1,3,5(10)-triene-9,17-dione + flavin mononucleotide <-> FMNH2 + dioxygen + 3-hydroxy-9,10-secoandrosta-1,3,5(10)-triene-9,17-dione in the intracellular. 3-hydroxy-9,10-secoandrosta-1,3,5(10)-triene-9,17-dione,FMNH2:oxygen oxidoreductase (EC 1.14.14.12), no gene assigned. KEGG R09819.
- 3-hydroxy-9,10-secoandrosta-1,3,5(10)-triene-9,17-dione <-> 9alpha-hydroxyandrosta-1,4-diene-3,17-dione in the intracellular. R09885, no gene assigned. KEGG R09885.
- H2O + 9alpha-hydroxyandrosta-1,4-diene-3,17-dione + NAD(+) <-> H(+) + NADH(2-) + androsta-1,4-diene-3,17-dione + dioxygen in the intracellular. androsta-1,4-diene-3,17-dione,NADH:oxygen oxidoreductase (9alpha-hydroxylating) (EC 1.14.13.142), no gene assigned. KEGG R09860.
- androstenedione + an oxidized electron acceptor <-> AH2 + androsta-1,4-diene-3,17-dione in the intracellular. androstenedione:acceptor Delta1-oxidoreductase (EC 1.3.99.4), no gene assigned. KEGG R09884.